Pathway: Metabolic pathways - Acinetobacter thermotolerans (part 2 of 4)
KEGG pathway atv01100
Organism: Acinetobacter thermotolerans (Prokaryotes > Bacteria > other Gammaproteobacteria > Acinetobacter)
Projected from a reference pathway through KEGG orthologs, so not all of it need apply to this organism.
Only part of this genome's gene assignments is listed here.

## Shikimate pathway, phosphoenolpyruvate + erythrose-4P => chorismate (module M00022, complete in this genome)
6) Shikimate 3-phosphate <=> 5-O-(1-Carboxyvinyl)-3-phosphoshikimate. Reaction R03460.
7) 5-O-(1-Carboxyvinyl)-3-phosphoshikimate <=> Chorismate. 5-O-(1-Carboxyvinyl)-3-phosphoshikimate <=> Chorismate + Orthophosphate (R01714, EC 4.2.3.5). Catalysed by chorismate synthase: aroC (ABEF79_08115).

## Pyrimidine ribonucleotide biosynthesis, UMP => UDP/UTP,CDP/CTP (module M00052, complete in this genome)
1) UMP <=> UDP. ATP + UMP <=> ADP + UDP (R00158, EC 2.7.4.22). Catalysed by uridylate kinase: pyrH (ABEF79_09375).
2) UDP <=> UTP. ATP + UDP <=> ADP + UTP (R00156, EC 2.7.4.6). Catalysed by nucleoside-diphosphate kinase: ndk (ABEF79_02540).
3) UTP <=> CTP. ATP + UTP + Ammonia <=> ADP + Orthophosphate + CTP (R00571, EC 6.3.4.2). Catalysed by CTP synthase: ABEF79_08360. Alternatively: ATP + UTP + L-Glutamine + H2O <=> ADP + Orthophosphate + CTP + L-Glutamate (R00573, EC 6.3.4.2). Catalysed by CTP synthase: ABEF79_08360.
4) CTP <=> CDP. ATP + CDP <=> ADP + CTP (R00570, EC 2.7.4.6). Catalysed by nucleoside-diphosphate kinase: ndk.

## Gluconeogenesis, oxaloacetate => fructose-6P (module M00003, complete in this genome)
1) Oxaloacetate <=> Phosphoenolpyruvate. Reaction R00431 or R00726 or R00341.
2) Phosphoenolpyruvate <=> 2-Phospho-D-glycerate. 2-Phospho-D-glycerate <=> Phosphoenolpyruvate + H2O (R00658, EC 4.2.1.11). Catalysed by enolase 1/2/3: eno (ABEF79_08350).
3) 2-Phospho-D-glycerate <=> 3-Phospho-D-glycerate (R01518, EC 5.4.2.12). Catalysed by 2,3-bisphosphoglycerate-independent phosphoglycerate mutase: gpmI (ABEF79_14600).
4) 3-Phospho-D-glycerate <=> 3-Phospho-D-glyceroyl phosphate. Reaction R01512.
5) 3-Phospho-D-glyceroyl phosphate <=> D-Glyceraldehyde 3-phosphate. Reaction R01061 or R01063.
6) D-Glyceraldehyde 3-phosphate <=> Glycerone phosphate (R01015, EC 5.3.1.1). Catalysed by triosephosphate isomerase (TIM): tpiA (ABEF79_14410).
7) Glycerone phosphate + D-Glyceraldehyde 3-phosphate <=> D-Fructose 1,6-bisphosphate. D-Fructose 1,6-bisphosphate <=> Glycerone phosphate + D-Glyceraldehyde 3-phosphate (R01068, EC 4.1.2.13). Catalysed by fructose-bisphosphate aldolase, class II: fba (ABEF79_09200).
8) D-Fructose 1,6-bisphosphate <=> D-Fructose 6-phosphate. D-Fructose 1,6-bisphosphate + H2O <=> D-Fructose 6-phosphate + Orthophosphate (R00762, EC 3.1.3.11). Catalysed by fructose-1,6-bisphosphatase I: ABEF79_04705.

## Pentose phosphate pathway, non-oxidative phase, fructose-6P => ribose-5P (module M00007, complete in this genome)
1) D-Fructose 6-phosphate + D-Glyceraldehyde 3-phosphate <=> D-Erythrose 4-phosphate + D-Xylulose 5-phosphate (R01067, EC 2.2.1.1). Catalysed by transketolase: tkt (ABEF79_09630).
2) D-Erythrose 4-phosphate + D-Fructose 6-phosphate <=> Sedoheptulose 7-phosphate + D-Glyceraldehyde 3-phosphate. Sedoheptulose 7-phosphate + D-Glyceraldehyde 3-phosphate <=> D-Erythrose 4-phosphate + D-Fructose 6-phosphate (R08575, EC 2.2.1.2). Catalysed by transaldolase: tal (ABEF79_06495).
3) Sedoheptulose 7-phosphate + D-Glyceraldehyde 3-phosphate <=> D-Ribose 5-phosphate + D-Xylulose 5-phosphate (R01641, EC 2.2.1.1). Catalysed by transketolase: tkt.
4) D-Xylulose 5-phosphate <=> D-Ribulose 5-phosphate. D-Ribulose 5-phosphate <=> D-Xylulose 5-phosphate (R01529, EC 5.1.3.1). Catalysed by ribulose-phosphate 3-epimerase: rpe (ABEF79_12530).
5) D-Ribulose 5-phosphate <=> D-Ribose 5-phosphate. D-Ribose 5-phosphate <=> D-Ribulose 5-phosphate (R01056, EC 5.3.1.6). Catalysed by ribose 5-phosphate isomerase A: rpiA (ABEF79_08980).

## Pimeloyl-ACP biosynthesis, BioC-BioH pathway, malonyl-ACP => pimeloyl-ACP (module M00572, complete in this genome)
1) Malonyl-[acyl-carrier protein] <=> Malonyl-[acp] methyl ester. S-Adenosyl-L-methionine + Malonyl-[acyl-carrier protein] <=> S-Adenosyl-L-homocysteine + Malonyl-[acp] methyl ester (R09543, EC 2.1.1.197). Catalysed by malonyl-CoA O-methyltransferase: bioC (ABEF79_11950).
2) Malonyl-[acp] methyl ester <=> 3-Ketoglutaryl-[acp] methyl ester. Reaction R10115.
3) 3-Ketoglutaryl-[acp] methyl ester <=> 3-Hydroxyglutaryl-[acp] methyl ester. 3-Ketoglutaryl-[acp] methyl ester + NADPH + H+ <=> 3-Hydroxyglutaryl-[acp] methyl ester + NADP+ (R10116, EC 1.1.1.100). Catalysed by 3-oxoacyl-[acyl-carrier protein] reductase: ABEF79_06515.
4) 3-Hydroxyglutaryl-[acp] methyl ester <=> Enoylglutaryl-[acp] methyl ester. 3-Hydroxyglutaryl-[acp] methyl ester <=> Enoylglutaryl-[acp] methyl ester + H2O (R10117, EC 4.2.1.59). Catalysed by 3-hydroxyacyl-[acyl-carrier-protein] dehydratase: fabZ.
5) Enoylglutaryl-[acp] methyl ester <=> Glutaryl-[acp] methyl ester. Reaction R10118.
6) Glutaryl-[acp] methyl ester <=> 3-Ketopimeloyl-[acp] methyl ester. Reaction R10119.
7) 3-Ketopimeloyl-[acp] methyl ester <=> 3-Hydroxypimeloyl-[acp] methyl ester. 3-Ketopimeloyl-[acp] methyl ester + NADPH + H+ <=> 3-Hydroxypimeloyl-[acp] methyl ester + NADP+ (R10120, EC 1.1.1.100). Catalysed by 3-oxoacyl-[acyl-carrier protein] reductase: ABEF79_06515.
8) 3-Hydroxypimeloyl-[acp] methyl ester <=> Enoylpimeloyl-[acp] methyl ester. 3-Hydroxypimeloyl-[acp] methyl ester <=> Enoylpimeloyl-[acp] methyl ester + H2O (R10121, EC 4.2.1.59). Catalysed by 3-hydroxyacyl-[acyl-carrier-protein] dehydratase: fabZ.
9) Enoylpimeloyl-[acp] methyl ester <=> Pimeloyl-[acyl-carrier protein] methyl ester. Reaction R10122.
10) Pimeloyl-[acyl-carrier protein] methyl ester <=> Pimeloyl-[acyl-carrier protein]. Reaction R09725.

## Pyrimidine deoxyribonucleotide biosynthesis, UDP => dTTP (module M00938, complete in this genome)
1) UDP <=> dUDP. Reaction R02018.
2) dUDP <=> dUTP. ATP + dUDP <=> ADP + dUTP (R02331, EC 2.7.4.6). Catalysed by nucleoside-diphosphate kinase: ndk.
3) dUTP <=> dUMP. dUTP + H2O <=> dUMP + Diphosphate (R02100, EC 3.6.1.23). Catalysed by dUTP diphosphatase: dut (ABEF79_12200).
4) dUMP <=> dTMP. dUMP + 5,10-Methylenetetrahydrofolate <=> Dihydrofolate + dTMP (R02101, EC 2.1.1.45). Catalysed by thymidylate synthase: thyA (ABEF79_02185).
5) dTMP <=> dTDP. ATP + dTMP <=> ADP + dTDP (R02094, EC 2.7.4.9). Catalysed by dTMP kinase: tmk (ABEF79_04910).
6) dTDP <=> dTTP. ATP + dTDP <=> ADP + dTTP (R02093, EC 2.7.4.6). Catalysed by nucleoside-diphosphate kinase: ndk.

## Tryptophan biosynthesis, chorismate => tryptophan (module M00023, complete in this genome)
1) Chorismate <=> Anthranilate. Chorismate + Ammonia <=> Anthranilate + Pyruvate + H2O (R00985, EC 4.1.3.27). Catalysed by anthranilate synthase component I: trpE (ABEF79_01325). Alternatively: Chorismate + L-Glutamine <=> Anthranilate + Pyruvate + L-Glutamate (R00986, EC 4.1.3.27). Catalysed by anthranilate synthase component I: trpE.
2) Anthranilate <=> N-(5-Phospho-D-ribosyl)anthranilate. Reaction R01073.
3) N-(5-Phospho-D-ribosyl)anthranilate <=> 1-(2-Carboxyphenylamino)-1-deoxy-D-ribulose 5-phosphate. Reaction R03509.
4) 1-(2-Carboxyphenylamino)-1-deoxy-D-ribulose 5-phosphate <=> Indoleglycerol phosphate. 1-(2-Carboxyphenylamino)-1-deoxy-D-ribulose 5-phosphate <=> Indoleglycerol phosphate + CO2 + H2O (R03508, EC 4.1.1.48). Catalysed by indole-3-glycerol phosphate synthase: trpC (ABEF79_10760).
5) Indoleglycerol phosphate <=> L-Tryptophan. L-Serine + Indoleglycerol phosphate <=> L-Tryptophan + D-Glyceraldehyde 3-phosphate + H2O (R02722, EC 4.2.1.20). Catalysed by tryptophan synthase alpha chain: trpA (ABEF79_12750).

## Ornithine biosynthesis, glutamate => ornithine (module M00028, complete in this genome)
1) L-Glutamate <=> N-Acetyl-L-glutamate. Acetyl-CoA + L-Glutamate <=> CoA + N-Acetyl-L-glutamate (R00259, EC 2.3.1.1). Catalysed by amino-acid N-acetyltransferase: argA (ABEF79_00215).
2) N-Acetyl-L-glutamate <=> N-Acetyl-L-glutamate 5-phosphate. ATP + N-Acetyl-L-glutamate <=> ADP + N-Acetyl-L-glutamate 5-phosphate (R02649, EC 2.7.2.8). Catalysed by acetylglutamate kinase: argB (ABEF79_12190).
3) N-Acetyl-L-glutamate 5-phosphate <=> N-Acetyl-L-glutamate 5-semialdehyde. N-Acetyl-L-glutamate 5-semialdehyde + Orthophosphate + NADP+ <=> N-Acetyl-L-glutamate 5-phosphate + NADPH + H+ (R03443, EC 1.2.1.38). Catalysed by N-acetyl-gamma-glutamyl-phosphate reductase: argC (ABEF79_08960).
4) N-Acetyl-L-glutamate 5-semialdehyde <=> N-Acetylornithine. Reaction R02283.
5) N-Acetylornithine <=> L-Ornithine. N-Acetylornithine + H2O <=> Acetate + L-Ornithine (R00669, EC 3.5.1.16). Catalysed by acetylornithine deacetylase: argE (ABEF79_10270).

## Citrate cycle, first carbon oxidation, oxaloacetate => 2-oxoglutarate (module M00010, complete in this genome)
1) Oxaloacetate + Acetyl-CoA <=> Citrate. Citrate + CoA <=> Acetyl-CoA + H2O + Oxaloacetate (R00351, EC 2.3.3.1, 2.3.3.5). Catalysed by citrate synthase: gltA (ABEF79_11460); 2-methylcitrate synthase: prpC.
2) Citrate <=> Isocitrate. Citrate <=> cis-Aconitate + H2O (R01325, EC 4.2.1.3). Catalysed by aconitate hydratase 2 / 2-methylisocitrate dehydratase: ABEF79_08460. Then: Isocitrate <=> cis-Aconitate + H2O (R01900, EC 4.2.1.3). Catalysed by aconitate hydratase 2 / 2-methylisocitrate dehydratase: ABEF79_08460. Alternatively: Citrate <=> Isocitrate (R01324, EC 4.2.1.3). Catalysed by aconitate hydratase 2 / 2-methylisocitrate dehydratase: ABEF79_08460.
3) Isocitrate <=> 2-Oxoglutarate. Reaction R01899 then R00268 or R00267 or R00709.

## Leucine biosynthesis, 2-oxoisovalerate => 2-oxoisocaproate (module M00432, complete in this genome)
1) 3-Methyl-2-oxobutanoic acid + Acetyl-CoA <=> alpha-Isopropylmalate. alpha-Isopropylmalate + CoA <=> Acetyl-CoA + 3-Methyl-2-oxobutanoic acid + H2O (R01213, EC 2.3.3.13). Catalysed by 2-isopropylmalate synthase: leuA (ABEF79_02250).
2) alpha-Isopropylmalate => (2R,3S)-3-Isopropylmalate. alpha-Isopropylmalate <=> 2-Isopropylmaleate + H2O (R03968, EC 4.2.1.33). Catalysed by 3-isopropylmalate/(R)-2-methylmalate dehydratase large subunit: leuC (ABEF79_01980); 3-isopropylmalate/(R)-2-methylmalate dehydratase small subunit: leuD (ABEF79_01985). Then: (2R,3S)-3-Isopropylmalate <=> 2-Isopropylmaleate + H2O (R04001, EC 4.2.1.33). Catalysed by 3-isopropylmalate/(R)-2-methylmalate dehydratase large subunit: leuC; 3-isopropylmalate/(R)-2-methylmalate dehydratase small subunit: leuD.
3) (2R,3S)-3-Isopropylmalate <=> 4-Methyl-2-oxopentanoate. (2R,3S)-3-Isopropylmalate + NAD+ <=> (2S)-2-Isopropyl-3-oxosuccinate + NADH + H+ (R04426, EC 1.1.1.85). Catalysed by 3-isopropylmalate dehydrogenase: leuB (ABEF79_01995). Then: 4-Methyl-2-oxopentanoate + CO2 <=> (2S)-2-Isopropyl-3-oxosuccinate (R01652). Non-enzymatic.

## Lipoic acid biosynthesis, plants and bacteria, octanoyl-ACP => dihydrolipoyl-E2/H (module M00881, complete in this genome)
1) Octanoyl-[acp] <=> [Lipoyl-carrier protein E2]-N6-octanoyl-L-lysine. Octanoyl-[acp] + Lipoyl-carrier protein E2 <=> [Lipoyl-carrier protein E2]-N6-octanoyl-L-lysine + Acyl-carrier protein (R12427, EC 2.3.1.181). Catalysed by lipoyl(octanoyl) transferase: lipB (ABEF79_04020).
2) [Lipoyl-carrier protein E2]-N6-octanoyl-L-lysine <=> Enzyme N6-(dihydrolipoyl)lysine. [Lipoyl-carrier protein E2]-N6-octanoyl-L-lysine + [Fe-S] cluster scaffold protein carrying a [4Fe-4S]2+ cluster + 2 S-Adenosyl-L-methionine + 2 Reduced [2Fe-2S] ferredoxin + 8 H+ <=> Enzyme N6-(dihydrolipoyl)lysine + [Fe-S] cluster scaffold protein + 2 Hydrogen sulfide + 4 Fe2+ + 2 L-Methionine + 2 5'-Deoxyadenosine + 2 Oxidized [2Fe-2S] ferredoxin (R12423, EC 2.8.1.8). Catalysed by lipoyl synthase: lipA (ABEF79_10655), lipA (ABEF79_16435).
3) From the substrate of step 1: Octanoyl-[acp] <=> [Glycine cleavage system H]-N6-octanoyl-L-lysine. Octanoyl-[acp] + Glycine cleavage system H <=> [Glycine cleavage system H]-N6-octanoyl-L-lysine + Acyl-carrier protein (R12428, EC 2.3.1.181). Catalysed by lipoyl(octanoyl) transferase: lipB.
4) [Glycine cleavage system H]-N6-octanoyl-L-lysine <=> Dihydrolipoylprotein. [Glycine cleavage system H]-N6-octanoyl-L-lysine + [Fe-S] cluster scaffold protein carrying a [4Fe-4S]2+ cluster + 2 S-Adenosyl-L-methionine + 2 Reduced [2Fe-2S] ferredoxin + 8 H+ <=> Dihydrolipoylprotein + [Fe-S] cluster scaffold protein + 2 Hydrogen sulfide + 4 Fe2+ + 2 L-Methionine + 2 5'-Deoxyadenosine + 2 Oxidized [2Fe-2S] ferredoxin (R12424, EC 2.8.1.8). Catalysed by lipoyl synthase: lipA.

## Serine biosynthesis, glycerate-3P => serine (module M00020, complete in this genome)
1) 3-Phospho-D-glycerate <=> 3-Phosphonooxypyruvate. 3-Phospho-D-glycerate + NAD+ <=> 3-Phosphonooxypyruvate + NADH + H+ (R01513, EC 1.1.1.95). Catalysed by D-3-phosphoglycerate dehydrogenase / 2-oxoglutarate reductase: serA (ABEF79_13970).
2) 3-Phosphonooxypyruvate <=> O-Phospho-L-serine. O-Phospho-L-serine + 2-Oxoglutarate <=> 3-Phosphonooxypyruvate + L-Glutamate (R04173, EC 2.6.1.52). Catalysed by phosphoserine aminotransferase: serC (ABEF79_04590).
3) O-Phospho-L-serine <=> L-Serine. O-Phospho-L-serine + H2O <=> L-Serine + Orthophosphate (R00582, EC 3.1.3.3). Catalysed by phosphoserine phosphatase: serB (ABEF79_00355); phosphoserine / homoserine phosphotransferase: thrH (ABEF79_11785).

## Adenine ribonucleotide biosynthesis, IMP => ADP,ATP (module M00049, complete in this genome)
1) IMP <=> N6-(1,2-Dicarboxyethyl)-AMP. Reaction R01135.
2) N6-(1,2-Dicarboxyethyl)-AMP <=> AMP. N6-(1,2-Dicarboxyethyl)-AMP <=> Fumarate + AMP (R01083, EC 4.3.2.2). Catalysed by adenylosuccinate lyase: purB.
3) AMP <=> ADP. ATP + AMP <=> 2 ADP (R00127, EC 2.7.4.3). Catalysed by adenylate kinase: adk (ABEF79_11165).
4) ADP <=> ATP. ATP + NDP <=> ADP + Nucleoside triphosphate (R00331, EC 2.7.4.6). Catalysed by nucleoside-diphosphate kinase: ndk.

## Biotin biosynthesis, pimeloyl-ACP/CoA => biotin (module M00123, complete in this genome)
1) Pimeloyl-[acyl-carrier protein] <=> 8-Amino-7-oxononanoate. Reaction R10124.
2) New starting compound: Pimeloyl-CoA <=> 8-Amino-7-oxononanoate. Reaction R03210.
3) 8-Amino-7-oxononanoate <=> 7,8-Diaminononanoate. S-Adenosyl-L-methionine + 8-Amino-7-oxononanoate <=> S-Adenosyl-4-methylthio-2-oxobutanoate + 7,8-Diaminononanoate (R03231, EC 2.6.1.62). Catalysed by adenosylmethionine---8-amino-7-oxononanoate aminotransferase: bioA (ABEF79_11960).
4) 7,8-Diaminononanoate <=> Dethiobiotin. ATP + 7,8-Diaminononanoate + CO2 <=> ADP + Orthophosphate + Dethiobiotin (R03182, EC 6.3.3.3). Catalysed by dethiobiotin synthetase: bioD (ABEF79_11945).
5) Dethiobiotin <=> Biotin. Dethiobiotin + Sulfur donor + 2 S-Adenosyl-L-methionine + 2 e- + 2 H+ <=> Biotin + 2 L-Methionine + 2 5'-Deoxyadenosine (R01078, EC 2.8.1.6). Catalysed by biotin synthase: bioB (ABEF79_11970).

## Betaine biosynthesis, choline => betaine (module M00555, complete in this genome)
1) Choline <=> Betaine aldehyde. Choline + Acceptor <=> Betaine aldehyde + Reduced acceptor (R01025, EC 1.1.99.1). Catalysed by choline dehydrogenase: betA (ABEF79_07455).
2) Betaine aldehyde <=> Betaine. Betaine aldehyde + NAD+ + H2O <=> Betaine + NADH + 2 H+ (R02565, EC 1.2.1.8). Catalysed by betaine-aldehyde dehydrogenase: betB (ABEF79_07460). Alternatively: Betaine aldehyde + NADP+ + H2O <=> Betaine + NADPH + 2 H+ (R02566, EC 1.2.1.8). Catalysed by betaine-aldehyde dehydrogenase: betB.

## Catechol ortho-cleavage, catechol => 3-oxoadipate (module M00568, complete in this genome)
1) Catechol <=> cis,cis-Muconate. Catechol + Oxygen <=> cis,cis-Muconate (R00817, EC 1.13.11.1). Catalysed by catechol 1,2-dioxygenase: catA (ABEF79_07760).
2) cis,cis-Muconate <=> (S)-5-Oxo-2,5-dihydrofuran-2-acetate. Reaction R06989.
3) (S)-5-Oxo-2,5-dihydrofuran-2-acetate <=> 2-Oxo-2,3-dihydrofuran-5-acetate (R06990, EC 5.3.3.4). Catalysed by muconolactone D-isomerase: catC (ABEF79_07755).
4) 2-Oxo-2,3-dihydrofuran-5-acetate <=> 3-Oxoadipate. 2-Oxo-2,3-dihydrofuran-5-acetate + H2O <=> 3-Oxoadipate (R02991, EC 3.1.1.24). Catalysed by 3-oxoadipate enol-lactonase: pcaD (ABEF79_07805).

## Arginine biosynthesis, ornithine => arginine (module M00844, complete in this genome)
1) Carbamoyl phosphate + L-Ornithine <=> L-Citrulline. Carbamoyl phosphate + L-Ornithine <=> Orthophosphate + L-Citrulline (R01398, EC 2.1.3.3). Catalysed by ornithine carbamoyltransferase: argF (ABEF79_08925).
2) L-Citrulline + L-Aspartate <=> N-(L-Arginino)succinate. ATP + L-Citrulline + L-Aspartate <=> AMP + Diphosphate + N-(L-Arginino)succinate (R01954, EC 6.3.4.5). Catalysed by argininosuccinate synthase: argG (ABEF79_10880).
3) N-(L-Arginino)succinate <=> L-Arginine + Fumarate. N-(L-Arginino)succinate <=> Fumarate + L-Arginine (R01086, EC 4.3.2.1). Catalysed by argininosuccinate lyase: argH (ABEF79_01255).

## CMP-KDO biosynthesis, ribulose-5P => CMP-KDO (module M00063, complete in this genome)
1) D-Ribulose 5-phosphate <=> D-Arabinose 5-phosphate. Reaction R01530.
2) D-Arabinose 5-phosphate <=> 3-Deoxy-D-manno-octulosonate 8-phosphate. 3-Deoxy-D-manno-octulosonate 8-phosphate + Orthophosphate <=> Phosphoenolpyruvate + D-Arabinose 5-phosphate + H2O (R03254, EC 2.5.1.55). Catalysed by 2-dehydro-3-deoxyphosphooctonate aldolase (KDO 8-P synthase): kdsA (ABEF79_08355).
3) 3-Deoxy-D-manno-octulosonate 8-phosphate <=> 3-Deoxy-D-manno-octulosonate. Reaction R03350.
4) 3-Deoxy-D-manno-octulosonate <=> CMP-3-deoxy-D-manno-octulosonate. CTP + 3-Deoxy-D-manno-octulosonate <=> Diphosphate + CMP-3-deoxy-D-manno-octulosonate (R03351, EC 2.7.7.38). Catalysed by 3-deoxy-manno-octulosonate cytidylyltransferase (CMP-KDO synthetase): kdsB (ABEF79_06300).

## Glutathione biosynthesis, glutamate => glutathione (module M00118, complete in this genome)
1) L-Glutamate <=> gamma-L-Glutamyl-L-cysteine. ATP + L-Glutamate + L-Cysteine <=> ADP + Orthophosphate + gamma-L-Glutamyl-L-cysteine (R00894, EC 6.3.2.2). Catalysed by glutamate---cysteine ligase: gshA (ABEF79_00435).
2) gamma-L-Glutamyl-L-cysteine <=> Glutathione. ATP + gamma-L-Glutamyl-L-cysteine + Glycine <=> ADP + Orthophosphate + Glutathione (R00497, EC 6.3.2.3). Catalysed by glutathione synthase: gshB (ABEF79_00595).

## Proline biosynthesis, glutamate => proline (module M00015, complete in this genome)
1) L-Glutamate <=> L-Glutamyl 5-phosphate. ATP + L-Glutamate <=> ADP + L-Glutamyl 5-phosphate (R00239, EC 2.7.2.11). Catalysed by glutamate 5-kinase: proB (ABEF79_10555).
2) L-Glutamyl 5-phosphate <=> L-Glutamate 5-semialdehyde. Reaction R03313.
3) L-Glutamate 5-semialdehyde <=> (S)-1-Pyrroline-5-carboxylate. L-Glutamate 5-semialdehyde <=> (S)-1-Pyrroline-5-carboxylate + H2O (R03314). Non-enzymatic.
4) (S)-1-Pyrroline-5-carboxylate <=> L-Proline. L-Proline + NADP+ <=> (S)-1-Pyrroline-5-carboxylate + NADPH + H+ (R01251, EC 1.5.1.2). Catalysed by pyrroline-5-carboxylate reductase: proC (ABEF79_02910).

## Phosphatidylethanolamine (PE) biosynthesis, PA => PS => PE (module M00093, complete in this genome)
1) Phosphatidate <=> CDP-diacylglycerol. Reaction R01799.
2) CDP-diacylglycerol <=> Phosphatidylserine. CDP-diacylglycerol + L-Serine <=> CMP + Phosphatidylserine (R01800, EC 2.7.8.8). Catalysed by CDP-diacylglycerol---serine O-phosphatidyltransferase: pssA (ABEF79_13250).
3) Phosphatidylserine <=> Phosphatidylethanolamine. Phosphatidylserine <=> Phosphatidylethanolamine + CO2 (R02055, EC 4.1.1.65). Catalysed by phosphatidylserine decarboxylase: asd (ABEF79_00390).

## Thiamine salvage pathway, HMP/HET => TMP (module M00899, complete in this genome)
1) 5-(2-Hydroxyethyl)-4-methylthiazole <=> 4-Methyl-5-(2-phosphooxyethyl)thiazole. ATP + 5-(2-Hydroxyethyl)-4-methylthiazole <=> ADP + 4-Methyl-5-(2-phosphooxyethyl)thiazole (R04448, EC 2.7.1.50). Catalysed by hydroxyethylthiazole kinase: thiM (ABEF79_06450).
2) New starting compound: 4-Amino-5-hydroxymethyl-2-methylpyrimidine <=> 4-Amino-2-methyl-5-(phosphooxymethyl)pyrimidine. Reaction R03471.
3) 4-Amino-2-methyl-5-(phosphooxymethyl)pyrimidine <=> 4-Amino-5-hydroxymethyl-2-methylpyrimidine diphosphate. Reaction R04509.
4) 4-Amino-5-hydroxymethyl-2-methylpyrimidine diphosphate + 4-Methyl-5-(2-phosphooxyethyl)thiazole <=> Thiamin monophosphate. 4-Amino-5-hydroxymethyl-2-methylpyrimidine diphosphate + 4-Methyl-5-(2-phosphooxyethyl)thiazole <=> Diphosphate + Thiamin monophosphate (R03223, EC 2.5.1.3). Catalysed by thiamine-phosphate pyrophosphorylase: thiE (ABEF79_09795).

## Phenylacetate degradation, phenylaxetate => acetyl-CoA/succinyl-CoA (module M00878, partly present)
1) Phenylacetic acid <=> Phenylacetyl-CoA. ATP + Phenylacetic acid + CoA <=> AMP + Diphosphate + Phenylacetyl-CoA (R02539, EC 6.2.1.30). Catalysed by phenylacetate-CoA ligase: paaK (ABEF79_11985).
2) Phenylacetyl-CoA <=> 2-(1,2-Epoxy-1,2-dihydrophenyl)acetyl-CoA. Phenylacetyl-CoA + Oxygen + NADPH + H+ <=> 2-(1,2-Epoxy-1,2-dihydrophenyl)acetyl-CoA + H2O + NADP+ (R09838, EC 1.14.13.149). Catalysed by ring-1,2-phenylacetyl-CoA epoxidase subunit PaaA: paaA (ABEF79_12030); ring-1,2-phenylacetyl-CoA epoxidase subunit PaaB: paaB (ABEF79_12025); ring-1,2-phenylacetyl-CoA epoxidase subunit PaaC: paaC (ABEF79_12020); ring-1,2-phenylacetyl-CoA epoxidase subunit PaaD: paaD (ABEF79_12015); ring-1,2-phenylacetyl-CoA epoxidase subunit PaaE: paaE (ABEF79_12010).
3) 2-(1,2-Epoxy-1,2-dihydrophenyl)acetyl-CoA <=> 2-Oxepin-2(3H)-ylideneacetyl-CoA (R09837, EC 5.3.3.18). Catalysed by 2-(1,2-epoxy-1,2-dihydrophenyl)acetyl-CoA isomerase: paaG (ABEF79_12000).
4) 2-Oxepin-2(3H)-ylideneacetyl-CoA <=> 3-Oxo-5,6-dehydrosuberyl-CoA semialdehyde. 2-Oxepin-2(3H)-ylideneacetyl-CoA + H2O <=> 3-Oxo-5,6-dehydrosuberyl-CoA semialdehyde (R09836, EC 3.3.2.12). Catalysed by oxepin-CoA hydrolase / 3-oxo-5,6-dehydrosuberyl-CoA semialdehyde dehydrogenase: paaZ (ABEF79_12035).
5) 3-Oxo-5,6-dehydrosuberyl-CoA semialdehyde <=> 3-Oxo-5,6-dehydrosuberyl-CoA. 3-Oxo-5,6-dehydrosuberyl-CoA semialdehyde + NADP+ + H2O <=> 3-Oxo-5,6-dehydrosuberyl-CoA + NADPH + H+ (R09820, EC 1.2.1.91). Catalysed by oxepin-CoA hydrolase / 3-oxo-5,6-dehydrosuberyl-CoA semialdehyde dehydrogenase: paaZ.
6) 3-Oxo-5,6-dehydrosuberyl-CoA <=> 5-Carboxy-2-pentenoyl-CoA. 3-Oxo-5,6-dehydrosuberyl-CoA + CoA <=> 5-Carboxy-2-pentenoyl-CoA + Acetyl-CoA (R09839, EC 2.3.1.223). Catalysed by 2-(1,2-epoxy-1,2-dihydrophenyl)acetyl-CoA isomerase: paaG.
7) 5-Carboxy-2-pentenoyl-CoA <=> (3S)-3-Hydroxyadipyl-CoA. 5-Carboxy-2-pentenoyl-CoA + H2O <=> (3S)-3-Hydroxyadipyl-CoA (R06942, EC 4.2.1.17). Catalysed by 3-hydroxyacyl-CoA dehydrogenase / enoyl-CoA hydratase / 3-hydroxybutyryl-CoA epimerase / enoyl-CoA isomerase: fadB.
8) (3S)-3-Hydroxyadipyl-CoA <=> 3-Oxoadipyl-CoA. (3S)-3-Hydroxyadipyl-CoA + NAD+ <=> 3-Oxoadipyl-CoA + NADH + H+ (R06941, EC 1.1.1.35). Catalysed by 3-hydroxyacyl-CoA dehydrogenase / enoyl-CoA hydratase / 3-hydroxybutyryl-CoA epimerase / enoyl-CoA isomerase: fadB.
9) 3-Oxoadipyl-CoA <=> Succinyl-CoA. Succinyl-CoA + Acetyl-CoA <=> CoA + 3-Oxoadipyl-CoA (R00829, EC 2.3.1.16). Catalysed by acetyl-CoA acyltransferase: fadA.

## C5 isoprenoid biosynthesis, non-mevalonate pathway (module M00096, partly present)
1) D-Glyceraldehyde 3-phosphate + Pyruvate <=> 1-Deoxy-D-xylulose 5-phosphate. Pyruvate + D-Glyceraldehyde 3-phosphate <=> 1-Deoxy-D-xylulose 5-phosphate + CO2 (R05636, EC 2.2.1.7). Catalysed by 1-deoxy-D-xylulose-5-phosphate synthase: dxs (ABEF79_13805).
2) 1-Deoxy-D-xylulose 5-phosphate <=> 2-C-Methyl-D-erythritol 4-phosphate. 2-C-Methyl-D-erythritol 4-phosphate + NADP+ <=> 1-Deoxy-D-xylulose 5-phosphate + NADPH + H+ (R05688, EC 1.1.1.267). Catalysed by 1-deoxy-D-xylulose-5-phosphate reductoisomerase: ispC (ABEF79_09355).
3) 2-C-Methyl-D-erythritol 4-phosphate <=> 4-(Cytidine 5'-diphospho)-2-C-methyl-D-erythritol. 2-C-Methyl-D-erythritol 4-phosphate + CTP <=> 4-(Cytidine 5'-diphospho)-2-C-methyl-D-erythritol + Diphosphate (R05633, EC 2.7.7.60). Catalysed by 2-C-methyl-D-erythritol 4-phosphate cytidylyltransferase: ispD (ABEF79_08340).
4) 4-(Cytidine 5'-diphospho)-2-C-methyl-D-erythritol <=> 2-Phospho-4-(cytidine 5'-diphospho)-2-C-methyl-D-erythritol. 4-(Cytidine 5'-diphospho)-2-C-methyl-D-erythritol + ATP <=> 2-Phospho-4-(cytidine 5'-diphospho)-2-C-methyl-D-erythritol + ADP (R05634, EC 2.7.1.148). Catalysed by 4-diphosphocytidyl-2-C-methyl-D-erythritol kinase: ispE (ABEF79_04140).
5) 2-Phospho-4-(cytidine 5'-diphospho)-2-C-methyl-D-erythritol <=> 2-C-Methyl-D-erythritol 2,4-cyclodiphosphate. 2-Phospho-4-(cytidine 5'-diphospho)-2-C-methyl-D-erythritol <=> 2-C-Methyl-D-erythritol 2,4-cyclodiphosphate + CMP (R05637, EC 4.6.1.12). Catalysed by 2-C-methyl-D-erythritol 2,4-cyclodiphosphate synthase: ispF (ABEF79_08095).
6) 2-C-Methyl-D-erythritol 2,4-cyclodiphosphate <=> 1-Hydroxy-2-methyl-2-butenyl 4-diphosphate. 2-C-Methyl-D-erythritol 2,4-cyclodiphosphate + 2 Reduced ferredoxin <=> 1-Hydroxy-2-methyl-2-butenyl 4-diphosphate + H2O + 2 Oxidized ferredoxin (R08689, EC 1.17.7.1). Catalysed by (E)-4-hydroxy-3-methylbut-2-enyl-diphosphate synthase: ispG (ABEF79_02560). Alternatively: 1-Hydroxy-2-methyl-2-butenyl 4-diphosphate + H2O + Oxidized flavodoxin <=> 2-C-Methyl-D-erythritol 2,4-cyclodiphosphate + Reduced flavodoxin (R10859, EC 1.17.7.3). Catalysed by (E)-4-hydroxy-3-methylbut-2-enyl-diphosphate synthase: ispG.
7) 1-Hydroxy-2-methyl-2-butenyl 4-diphosphate <=> Isopentenyl diphosphate. 1-Hydroxy-2-methyl-2-butenyl 4-diphosphate + 2 Reduced ferredoxin + 2 H+ <=> Isopentenyl diphosphate + 2 Oxidized ferredoxin + H2O (R05884, EC 1.17.7.4). Catalysed by 4-hydroxy-3-methylbut-2-en-1-yl diphosphate reductase: ispH (ABEF79_14070).
8) Isopentenyl diphosphate <=> Dimethylallyl diphosphate. Reaction R01123.

## Pentose phosphate pathway (Pentose phosphate cycle) (module M00004, partly present)
1) beta-D-Glucose 6-phosphate <=> D-Glucono-1,5-lactone 6-phosphate. Reaction R02736 or R10907.
2) D-Glucono-1,5-lactone 6-phosphate <=> 6-Phospho-D-gluconate. Reaction R02035.
3) 6-Phospho-D-gluconate <=> D-Ribulose 5-phosphate. Reaction R01528 or R10221.
4) D-Ribulose 5-phosphate <=> D-Xylulose 5-phosphate. Reaction R01529 (rpe), as in step 4 of module M00007.
5) From the product of step 3: D-Ribulose 5-phosphate <=> D-Ribose 5-phosphate. Reaction R01056 (rpiA), as in step 5 of module M00007.
6) D-Ribose 5-phosphate + D-Xylulose 5-phosphate <=> Sedoheptulose 7-phosphate + D-Glyceraldehyde 3-phosphate. Reaction R01641 (tkt), as in step 3 of module M00007.
7) Sedoheptulose 7-phosphate + D-Glyceraldehyde 3-phosphate <=> D-Erythrose 4-phosphate + D-Fructose 6-phosphate. Reaction R08575 (tal), as in step 2 of module M00007.
8) D-Erythrose 4-phosphate + D-Xylulose 5-phosphate <=> D-Fructose 6-phosphate + D-Glyceraldehyde 3-phosphate. Reaction R01067 (tkt), as in step 1 of module M00007.
9) D-Fructose 6-phosphate <=> alpha-D-Glucose 6-phosphate. alpha-D-Glucose 6-phosphate <=> D-Fructose 6-phosphate (R13199, EC 5.3.1.9). Catalysed by glucose-6-phosphate isomerase: pgi (ABEF79_15705).
10) alpha-D-Glucose 6-phosphate <=> beta-D-Glucose 6-phosphate (R02739, EC 5.3.1.9). Catalysed by glucose-6-phosphate isomerase: pgi.

## Siroheme biosynthesis, glutamyl-tRNA => siroheme (module M00846, partly present)
1) L-Glutamyl-tRNA(Glu) <=> (S)-4-Amino-5-oxopentanoate. Reaction R04109 (hemA), as in step 2 of module M00121.
2) (S)-4-Amino-5-oxopentanoate <=> 5-Aminolevulinate. Reaction R02272 (hemL), as in step 3 of module M00121.
3) 5-Aminolevulinate <=> Porphobilinogen. Reaction R00036 (hemB), as in step 4 of module M00121.
4) Porphobilinogen <=> Hydroxymethylbilane. Reaction R00084 (hemC), as in step 5 of module M00121.
5) Hydroxymethylbilane <=> Uroporphyrinogen III. Reaction R03165.
6) Uroporphyrinogen III <=> Precorrin 2. 2 S-Adenosyl-L-methionine + Uroporphyrinogen III <=> 2 S-Adenosyl-L-homocysteine + Precorrin 2 (R03194, EC 2.1.1.107). Catalysed by uroporphyrin-III C-methyltransferase / precorrin-2 dehydrogenase / sirohydrochlorin ferrochelatase: cysG (ABEF79_03990).
7) Precorrin 2 <=> Sirohydrochlorin. Precorrin 2 + NAD+ <=> Sirohydrochlorin + NADH + H+ (R03947, EC 1.3.1.76). Catalysed by uroporphyrin-III C-methyltransferase / precorrin-2 dehydrogenase / sirohydrochlorin ferrochelatase: cysG.
8) Sirohydrochlorin <=> Siroheme. Siroheme + 2 H+ <=> Fe2+ + Sirohydrochlorin (R02864, EC 4.99.1.4). Catalysed by uroporphyrin-III C-methyltransferase / precorrin-2 dehydrogenase / sirohydrochlorin ferrochelatase: cysG.

## Trans-cinnamate degradation, trans-cinnamate => acetyl-CoA (module M00545, partly present)
1) trans-Cinnamate <=> cis-3-(3-Carboxyethenyl)-3,5-cyclohexadiene-1,2-diol. trans-Cinnamate + Oxygen + NADH + H+ <=> cis-3-(3-Carboxyethenyl)-3,5-cyclohexadiene-1,2-diol + NAD+ (R06783, EC 1.14.12.19). Catalysed by 3-phenylpropionate/trans-cinnamate dioxygenase ferredoxin reductase component: hcaD (ABEF79_01910); 3-phenylpropionate/trans-cinnamate dioxygenase subunit alpha: hcaE (ABEF79_01885), hcaE (ABEF79_12050); 3-phenylpropionate/trans-cinnamate dioxygenase subunit beta: hcaF (ABEF79_01890), hcaF (ABEF79_12055); 3-phenylpropionate/trans-cinnamate dioxygenase ferredoxin component: hcaC (ABEF79_01895).
2) cis-3-(3-Carboxyethenyl)-3,5-cyclohexadiene-1,2-diol <=> trans-2,3-Dihydroxycinnamate. cis-3-(3-Carboxyethenyl)-3,5-cyclohexadiene-1,2-diol + NAD+ <=> trans-2,3-Dihydroxycinnamate + NADH + H+ (R06785, EC 1.3.1.87). Catalysed by 2,3-dihydroxy-2,3-dihydrophenylpropionate dehydrogenase: hcaB (ABEF79_01900).
3) From the substrate of step 1: trans-Cinnamate <=> trans-3-Hydroxycinnamate. Reaction R06781.
4) trans-3-Hydroxycinnamate <=> trans-2,3-Dihydroxycinnamate. Reaction R06787.
5) trans-2,3-Dihydroxycinnamate <=> 2-Hydroxy-6-ketononatrienedioate. trans-2,3-Dihydroxycinnamate + Oxygen <=> 2-Hydroxy-6-ketononatrienedioate (R06788, EC 1.13.11.16). Catalysed by 2,3-dihydroxyphenylpropionate 1,2-dioxygenase: ABEF79_01905.
6) 2-Hydroxy-6-ketononatrienedioate <=> 2-Hydroxy-2,4-pentadienoate. Reaction R06789.
7) 2-Hydroxy-2,4-pentadienoate <=> 4-Hydroxy-2-oxopentanoate. 2-Hydroxy-2,4-pentadienoate + H2O <=> 4-Hydroxy-2-oxopentanoate (R02601, EC 4.2.1.80). Catalysed by 2-keto-4-pentenoate hydratase: ABEF79_01850.
8) 4-Hydroxy-2-oxopentanoate <=> Acetaldehyde. Acetaldehyde + Pyruvate <=> 4-Hydroxy-2-oxopentanoate (R00750, EC 4.1.3.39). Catalysed by 4-hydroxy-2-oxovalerate/4-hydroxy-2-oxohexanoate aldolase: dmpG (ABEF79_01860).
9) Acetaldehyde <=> Acetyl-CoA. Acetaldehyde + CoA + NAD+ <=> Acetyl-CoA + NADH + H+ (R00228, EC 1.2.1.10). Catalysed by acetaldehyde/propanal dehydrogenase: ABEF79_01855.

## KDO2-lipid A biosynthesis, Raetz pathway, LpxL-LpxM type (module M00060, partly present)
1) UDP-N-acetyl-alpha-D-glucosamine <=> UDP-3-O-(3-hydroxytetradecanoyl)-N-acetylglucosamine. (3R)-3-Hydroxytetradecanoyl-[acyl-carrier protein] + UDP-N-acetyl-alpha-D-glucosamine <=> Acyl-carrier protein + UDP-3-O-(3-hydroxytetradecanoyl)-N-acetylglucosamine (R04567, EC 2.3.1.129). Catalysed by UDP-N-acetylglucosamine acyltransferase: lpxA (ABEF79_09325).
2) UDP-3-O-(3-hydroxytetradecanoyl)-N-acetylglucosamine <=> UDP-3-O-(3-hydroxytetradecanoyl)-D-glucosamine. UDP-3-O-(3-hydroxytetradecanoyl)-N-acetylglucosamine + H2O <=> UDP-3-O-(3-hydroxytetradecanoyl)-D-glucosamine + Acetate (R04587, EC 3.5.1.108). Catalysed by UDP-3-O-[3-hydroxymyristoyl] N-acetylglucosamine deacetylase: lpxC (ABEF79_00645).
3) UDP-3-O-(3-hydroxytetradecanoyl)-D-glucosamine <=> UDP-2,3-bis(3-hydroxytetradecanoyl)glucosamine. UDP-3-O-(3-hydroxytetradecanoyl)-D-glucosamine + (3R)-3-Hydroxytetradecanoyl-[acyl-carrier protein] <=> UDP-2,3-bis(3-hydroxytetradecanoyl)glucosamine + Acyl-carrier protein (R04550, EC 2.3.1.191). Catalysed by UDP-3-O-[3-hydroxymyristoyl] glucosamine N-acyltransferase: lpxD (ABEF79_09335).
4) UDP-2,3-bis(3-hydroxytetradecanoyl)glucosamine <=> Lipid X. Reaction R04549.
5) UDP-2,3-bis(3-hydroxytetradecanoyl)glucosamine + Lipid X <=> Lipid A disaccharide. UDP-2,3-bis(3-hydroxytetradecanoyl)glucosamine + Lipid X <=> UDP + Lipid A disaccharide (R04606, EC 2.4.1.182). Catalysed by lipid-A-disaccharide synthase: lpxB (ABEF79_08070).
6) Lipid A disaccharide <=> 2,3,2'3'-Tetrakis(3-hydroxytetradecanoyl)-D-glucosaminyl-1,6-beta-D-glucosamine 1,4'-bisphosphate. ATP + Lipid A disaccharide <=> ADP + 2,3,2'3'-Tetrakis(3-hydroxytetradecanoyl)-D-glucosaminyl-1,6-beta-D-glucosamine 1,4'-bisphosphate (R04657, EC 2.7.1.130). Catalysed by tetraacyldisaccharide 4'-kinase: lpxK (ABEF79_06295).
7) 2,3,2'3'-Tetrakis(3-hydroxytetradecanoyl)-D-glucosaminyl-1,6-beta-D-glucosamine 1,4'-bisphosphate <=> 3-Deoxy-D-manno-octulosonyl-lipid IV(A). Reaction R04658.
8) 3-Deoxy-D-manno-octulosonyl-lipid IV(A) <=> KDO2-lipid IVA. Reaction R05074.
9) KDO2-lipid IVA <=> Lauroyl-KDO2-lipid IV(A). Reaction R05146.
10) Lauroyl-KDO2-lipid IV(A) <=> KDO2-lipid A. Reaction R05075.

## Ubiquinone biosynthesis, prokaryotes, chorismate (+ polyprenyl-PP) => ubiquinol (module M00117, partly present)
1) Chorismate <=> 4-Hydroxybenzoate. Reaction R01302.
2) 4-Hydroxybenzoate + all-trans-Polyprenyl diphosphate <=> 4-Hydroxy-3-polyprenylbenzoate. all-trans-Polyprenyl diphosphate + 4-Hydroxybenzoate <=> 4-Hydroxy-3-polyprenylbenzoate + Diphosphate (R05000, EC 2.5.1.39). Catalysed by 4-hydroxybenzoate polyprenyltransferase: ubiA (ABEF79_10725).
3) 4-Hydroxy-3-polyprenylbenzoate <=> 2-Polyprenylphenol. Reaction R04985.
4) 2-Polyprenylphenol <=> 2-Polyprenyl-6-hydroxyphenol. Reaction R08768.
5) 2-Polyprenyl-6-hydroxyphenol <=> 2-Polyprenyl-6-methoxyphenol. 2-Polyprenyl-6-hydroxyphenol + S-Adenosyl-L-methionine <=> 2-Polyprenyl-6-methoxyphenol + S-Adenosyl-L-homocysteine (R08769, EC 2.1.1.222). Catalysed by 2-polyprenyl-6-hydroxyphenyl methylase / 3-demethylubiquinone-9 3-methyltransferase: ubiG (ABEF79_00250).
6) 2-Polyprenyl-6-methoxyphenol <=> 2-Methoxy-6-all-trans-polyprenyl-1,4-benzoquinol. 2-Polyprenyl-6-methoxyphenol + Oxygen <=> 2-Methoxy-6-all-trans-polyprenyl-1,4-benzoquinol + H2O (R12658, EC 1.14.13.-). Catalysed by 2-octaprenyl-6-methoxyphenol hydroxylase: ubiH (ABEF79_11035).
7) 2-Methoxy-6-all-trans-polyprenyl-1,4-benzoquinol <=> 5-Methoxy-2-methyl-3-(all-trans-polyprenyl)benzene-1,4-diol. S-Adenosyl-L-methionine + 2-Methoxy-6-all-trans-polyprenyl-1,4-benzoquinol <=> S-Adenosyl-L-homocysteine + 5-Methoxy-2-methyl-3-(all-trans-polyprenyl)benzene-1,4-diol (R09737, EC 2.1.1.201). Catalysed by demethylmenaquinone methyltransferase / 2-methoxy-6-polyprenyl-1,4-benzoquinol methylase: ubiE (ABEF79_01540).
8) 5-Methoxy-2-methyl-3-(all-trans-polyprenyl)benzene-1,4-diol <=> 3-Demethylubiquinol. Reaction R12067.
